AGORA2 Dolosigranulum pigrum KPL1931 CDC4294 98: Purine catabolism
Organism: Dolosigranulum pigrum KPL1931 CDC4294 98
8 reactions and 5 genes.

1. adenosine hydrolase, EC 3.2.2.8
   Adenosine + H2O => Adenine + D-ribose  (cytosol)
   Genes: B8A44_RS01215

2. Purine-Nucleoside Phosphorylase (Deoxyadenosine), EC 2.4.2.1
   2-deoxyadenosine + phosphate <=> 2-Deoxy-D-ribose 1-phosphate + Adenine  (cytosol)
   Genes: B8A44_RS09935

3. Purine-Nucleoside Phosphorylase (Deoxyguanosine), EC 2.4.2.1, 2.4.2.4
   Deoxyguanosine + phosphate <=> 2-Deoxy-D-ribose 1-phosphate + Guanine  (cytosol)
   Genes: B8A44_RS09935

4. Purine-Nucleoside Phosphorylase (Deoxyinosine), EC 2.4.2.1, 2.4.2.4
   Deoxyinosine + phosphate <=> 2-Deoxy-D-ribose 1-phosphate + Hypoxanthine  (cytosol)
   Genes: B8A44_RS09935

5. Purine-Nucleoside Phosphorylase (Inosine), EC 2.4.2.1, 2.4.2.15
   Inosine + phosphate <=> Hypoxanthine + alpha-D-Ribose 1-phosphate  (cytosol)
   Genes: B8A44_RS09935

6. Purine-Nucleoside Phosphorylase (Guanosine), EC 2.4.2.1, 2.4.2.15
   Guanosine + phosphate <=> Guanine + alpha-D-Ribose 1-phosphate  (cytosol)
   Genes: B8A44_RS09935

7. 5-Nucleotidase (IMP), EC 3.1.3.5, 3.1.3.99
   H2O + IMP => Inosine + phosphate  (cytosol)
   Genes: B8A44_RS08615

8. Xanthine phosphoribosyltransferase, reversible, EC 2.4.2.22, 2.4.2.8
   Diphosphate + Xanthosine 5-phosphate <=> 5-Phospho-alpha-D-ribose 1-diphosphate + Xanthine  (cytosol)
   Genes: B8A44_RS07430 or B8A44_RS03910